Cardiolipin Biosynthesis CL(a-15:0/18:0/i-21:0/22:0) (SMP0320216)

Organism: Mus musculus
Category: Metabolite Pathway / Metabolic

Summary
Cardiolipin (CL) is an important component of the inner mitochondrial membrane where it constitutes about 20% of the total lipid composition. It is essential for the optimal function of numerous enzymes that are involved in mitochondrial energy metabolism (Wikipedia). Cardiolipin biosynthesis occurs mainly in the mitochondria, but there also exists an alternative synthesis route for CDP-diacylglycerol that takes place in the endoplasmic reticulum. This second route may supplement this pathway. All membrane-localized enzymes are coloured dark green in the image. First, dihydroxyacetone phosphate (or glycerone phosphate) from glycolysis is used by the cytosolic enzyme glycerol-3-phosphate dehydrogenase [NAD(+)] to synthesize sn-glycerol 3-phosphate. Second, the mitochondrial outer membrane enzyme glycerol-3-phosphate acyltransferase esterifies an acyl-group to the sn-1 position of sn-glycerol 3-phosphate to form 1-acyl-sn-glycerol 3-phosphate (lysophosphatidic acid or LPA). Third, the enzyme 1-acyl-sn-glycerol-3-phosphate acyltransferase converts LPA into phosphatidic acid (PA or 1,2-diacyl-sn-glycerol 3-phosphate) by esterifying an acyl-group to the sn-2 position of the glycerol backbone. PA is then transferred to the inner mitochondrial membrane to continue cardiolipin synthesis. Fourth, magnesium-dependent phosphatidate cytidylyltransferase catalyzes the conversion of PA into CDP-diacylglycerol. Fifth, CDP-diacylglycerol--glycerol-3-phosphate 3-phosphatidyltransferase synthesizes phosphatidylglycerophosphate (PGP). Sixth, phosphatidylglycerophosphatase and protein-tyrosine phosphatase dephosphorylates PGP to form phosphatidylglycerol (PG). Last, cardiolipin synthase catalyzes the synthesis of cardiolipin by transferring a phosphatidyl group from a second CDP-diacylglycerol to PG. It requires a divalent metal cation cofactor.

References
PMID 3027100, PMID 3755721, PMID 3015943, PMID 1721057, PMID 16682971, PMID 16141072